Fructose and mannose metabolism in Desulforapulum autotrophicum HRM2
Subsystem of KBase model GCF_000020365.1, a genome-scale metabolic model of Desulforapulum autotrophicum HRM2. It holds 4 reactions and 4 genes.
The model file names no subsystems; reactions are grouped by the subsystem or pathway that their identifiers have in BiGG, VMH, KEGG or MetaCyc, so a group may be only a fragment of its pathway.

reaction | equation | compartment | EC | gene rule | PMID
ATP:D-fructose-1-phosphate 6-phosphotransferase | ATP + D-fructose-1-phosphate <=> ADP + H+ + D-fructose-1,6-bisphosphate | cytosol | 2.7.1.56 | HRM2_RS04245 | -
rxn02313 | NADPH + H+ + L-Sorbose 1P <=> NADP + Sorbitol 6-phosphate | cytosol | 1.1.1.- | HRM2_RS04250 | -
D-Fructose 1-phosphate D-glyceraldehyde-3-phosphate-lyase | D-fructose-1-phosphate <=> Glycerone-phosphate + D-Glyceraldehyde | cytosol | 4.1.2.13 | HRM2_RS04240 | -
GDP:D-mannose-1-phosphate guanylyltransferase | GDP + D-Mannose1-phosphate <=> Phosphate + GDP-mannose | cytosol | 2.7.7.22 | HRM2_RS12245 | -

Genes: HRM2_RS04245, HRM2_RS04250, HRM2_RS04240, HRM2_RS12245